Cardiolipin Biosynthesis CL(18:1(9Z)/16:0/16:1(9Z)/16:0) (SMP0291511)

Organism: Mus musculus
Category: Metabolite Pathway / Metabolic

Description
Cardiolipin (CL) is an important component of the inner mitochondrial membrane where it constitutes about 20% of the total lipid composition. It is essential for the optimal function of numerous enzymes that are involved in mitochondrial energy metabolism (Wikipedia). Cardiolipin biosynthesis occurs mainly in the mitochondria, but there also exists an alternative synthesis route for CDP-diacylglycerol that takes place in the endoplasmic reticulum. This second route may supplement this pathway. All membrane-localized enzymes are coloured dark green in the image. First, dihydroxyacetone phosphate (or glycerone phosphate) from glycolysis is used by the cytosolic enzyme glycerol-3-phosphate dehydrogenase [NAD(+)] to synthesize sn-glycerol 3-phosphate. Second, the mitochondrial outer membrane enzyme glycerol-3-phosphate acyltransferase esterifies an acyl-group to the sn-1 position of sn-glycerol 3-phosphate to form 1-acyl-sn-glycerol 3-phosphate (lysophosphatidic acid or LPA). Third, the enzyme 1-acyl-sn-glycerol-3-phosphate acyltransferase converts LPA into phosphatidic acid (PA or 1,2-diacyl-sn-glycerol 3-phosphate) by esterifying an acyl-group to the sn-2 position of the glycerol backbone. PA is then transferred to the inner mitochondrial membrane to continue cardiolipin synthesis. Fourth, magnesium-dependent phosphatidate cytidylyltransferase catalyzes the conversion of PA into CDP-diacylglycerol. Fifth, CDP-diacylglycerol--glycerol-3-phosphate 3-phosphatidyltransferase synthesizes phosphatidylglycerophosphate (PGP). Sixth, phosphatidylglycerophosphatase and protein-tyrosine phosphatase dephosphorylates PGP to form phosphatidylglycerol (PG). Last, cardiolipin synthase catalyzes the synthesis of cardiolipin by transferring a phosphatidyl group from a second CDP-diacylglycerol to PG. It requires a divalent metal cation cofactor.

References
PMID 3027100, PMID 3755721, PMID 3015943, PMID 1721057, PMID 16682971, PMID 16141072